One subsystem of 47839.7 (emmamglass/ProbioticsAndWomensHealth), a genome-scale metabolic model of Mycobacterium triplex: 3 reactions and 3 genes.
The model file names no subsystems; reactions are grouped by the subsystem or pathway that their identifiers have in BiGG, VMH, KEGG or MetaCyc, so a group may be only a fragment of its pathway.
Gene identifiers with a prefix, such as eba:ebA6946, appear to be sequence matches in KEGG and can belong to other species.

1. R07385, EC 3.1.4.4
   Plasmenylethanolamine + H2O <-> Aminoethanol + 2-Acyl-1-(1-alkenyl)-sn-glycero-3-phosphate + H+  (cytosol)
   Genes: eba:ebA6946 or ppul:RO07_21795

2. Plasmanylcholine 2-acylhydrolase, EC 3.1.1.4
   1-Radyl-2-acyl-sn-glycero-3-phosphocholine + H2O <-> 1-Alkyl-sn-glycero-3-phosphocholine + Carboxylic acid + H+  (cytosol)
   Genes: alt:ambt_04840

3. Plasmenylethanolamine 2-acylhydrolase, EC 3.1.1.4
   H2O + Plasmenylethanolamine <-> 1-Alkenylglycerophosphoethanolamine + Carboxylic acid + H+  (cytosol)
   Genes: alt:ambt_04840

Genes: eba:ebA6946, ppul:RO07_21795, alt:ambt_04840

Subsystem: Ether lipid metabolism